Published model iFF708: Valine, leucine, and isoleucine metabolism
Organism: Saccharomyces cerevisiae S288C
1 reaction and 1 gene.
The model file names no subsystems; reactions are grouped by the subsystem or pathway that their identifiers have in BiGG, VMH, KEGG or MetaCyc, so a group may be only a fragment of its pathway.

reaction | equation | compartment | EC | gene rule | PMID
LEU2: 3-isopropylmalate dehydrogenase | NAD(+)_C21H27N7O14P2 + 2-isopropylmalate_C7H12O5 -> CO2_CO2 + NADH_C21H29N7O14P2 + (2S)-2-isopropyl-3-oxosuccinate_C7H10O5 | cytosol | - | LEU2 | -